Nitrotoluene degradation in Helicobacter pylori HUP-B14
Subsystem of 1163743.3 (emmamglass/PATHGENN), a genome-scale metabolic model of Helicobacter pylori HUP-B14. It holds 4 reactions and 8 genes.
The model file names no subsystems; reactions are grouped by the subsystem or pathway that their identifiers have in BiGG, VMH, KEGG or MetaCyc, so a group may be only a fragment of its pathway.
Gene identifiers with a prefix, such as ddf:DEFDS_0077, appear to be sequence matches in KEGG and can belong to other species.

1. rxn07824, EC 1.12.99.6, 1.2.7.1, 1.2.99.2
   2,4-Diamino-6-nitrotoluene ⇌ 2,4-Diamino-6-hydroxylaminotoluene  (cytosol)
   Genes: ddf:DEFDS_0077 or hpj:jhp_1035 or hcn:HPB14_05200 or hcn:HPB14_05195 or gsb:GSUB_15850 or hcn:HPB14_05190

2. rxn07804, EC 1.-.-.-
   Trinitrotoluene + 2 NADPH + 2 H+ ⇌ 4-Hydroxylamino-2,6-dinitrotoluene + H2O + 2 NADP  (cytosol)
   Genes: mrs:Murru_2698 or hpq:hp2017_09382

3. rxn07807, EC 1.-.-.-
   2 NADH + 2 H+ + Trinitrotoluene ⇌ H2O + 2 NAD + 4-Hydroxylamino-2,6-dinitrotoluene  (cytosol)
   Genes: mrs:Murru_2698 or hpq:hp2017_09382

4. rxn07832, EC 1.-.-.-
   2 NADH + 2 H+ + Trinitrotoluene ⇌ 2-Hydroxylamino-4,6-dinitrotoluene + H2O + 2 NAD  (cytosol)
   Genes: mrs:Murru_2698 or hpq:hp2017_09382

Genes: ddf:DEFDS_0077, hpj:jhp_1035, hcn:HPB14_05200, hcn:HPB14_05195, gsb:GSUB_15850, hcn:HPB14_05190, mrs:Murru_2698, hpq:hp2017_09382